One subsystem of model_lpl_bit (BioSystemsUM/merlinv4_paper), a genome-scale metabolic model of Lactiplantibacillus plantarum WCFS1: 3 reactions and 8 genes.
The model file names no subsystems; reactions are grouped by the subsystem or pathway that their identifiers have in BiGG, VMH, KEGG or MetaCyc, so a group may be only a fragment of its pathway.

- Coenzyme A + Nicotinamide adenine dinucleotide + 4-Methyl-2-oxopentanoate => Nicotinamide adenine dinucleotide - reduced + CO2 + Isovaleryl-CoA in the cytosol. 4mop_c + coa_c + nad_c → co2_c + nadh_c + ivcoa_c (EC 1.2.1.25), encoded by lp_0369 and lp_1822 and lp_2152 and lp_2151 and lp_2154 and lp_2153 and lp_3267 and lp_1253.
- (S)-3-Methyl-2-oxopentanoate + Coenzyme A + Nicotinamide adenine dinucleotide => 2-Methylbutanoyl-CoA + Nicotinamide adenine dinucleotide - reduced + CO2 in the cytosol. 3mop_c + coa_c + nad_c → co2_c + nadh_c + 2mbcoa_c (EC 1.2.1.25), encoded by lp_0369 and lp_1822 and lp_2152 and lp_2151 and lp_2154 and lp_2153 and lp_3267 and lp_1253.
- Coenzyme A + Nicotinamide adenine dinucleotide + 3-Methyl-2-oxobutanoate => Nicotinamide adenine dinucleotide - reduced + CO2 + Isobutyryl-CoA in the cytosol. 3mob_c + coa_c + nad_c → co2_c + nadh_c + ibcoa_c (EC 1.2.1.25), encoded by lp_0369 and lp_1822 and lp_2152 and lp_2151 and lp_2154 and lp_2153 and lp_3267 and lp_1253.

Genes: lp_0369, lp_1822, lp_2152, lp_2151, lp_2154, lp_2153, lp_3267, lp_1253

Subsystem: Valine, leucine and isoleucine degradation